Reactions with no subsystem in Campylobacter jejuni subsp. jejuni serotype HS:41 (strain ICDCCJ07001)
Subsystem of Path2Models BMID000000140237, a genome-scale metabolic model of Campylobacter jejuni subsp. jejuni serotype HS:41 (strain ICDCCJ07001). It holds 19 reactions and 32 genes.

1. succinate:acceptor oxidoreductase (MNXR56677_i), EC 1.3.99.1
   AH2 + fumarate(2-) <-> succinate(2-) + an oxidized electron acceptor  (intracellular)
   Genes: ICDCCJ_372 or ICDCCJ_373 or ICDCCJ_374 or ICDCCJ_403 or ICDCCJ_404
   KEGG R00412

2. O3-acetyl-L-serine:thiosulfate 2-amino-2-carboxyethyltransferase (reducing, L-cysteine-forming) (MNXR15807_i), EC 2.5.1.47, 2.5.1.49, 4.2.99.8
   H(+) + thioredoxin + trioxidosulfanidosulfate(1-) + O-acetyl-L-serine zwitterion <-> thioredoxin disulfide + acetate + L-cysteine zwitterion + HSO(3)(-)  (intracellular)
   Genes: ICDCCJ_866 or ICDCCJ_1630
   KEGG R04859

3. citrate oxaloacetate-lyase (forming acetate from the pro-S carboxymethyl group of citrate) (MNXR1171_i), EC 4.1.3.6
   citrate <-> acetate + oxaloacetate  (intracellular)
   Genes: ICDCCJ_1590
   KEGG R00362

4. methanol:hydrogen-peroxide oxidoreductase (MNXR4427_i), EC 1.11.1.21, 1.11.1.6, 1.11.1.7
   2 H2O + formaldehyde <-> methanol + hydrogen peroxide  (intracellular)
   Genes: ICDCCJ_1322
   KEGG R00602

5. R07462 (MNXR17316_i), EC 2.7.7.73
   C15814 <-> C15815  (intracellular)
   Genes: ICDCCJ_1009
   KEGG R07462

6. R07465 (MNXR17319_i)
   2-iminoacetate + C15815 + L-tyrosine zwitterion <-> 4-methyl-5-(2-phosphonatooxyethyl)thiazole(2-)  (intracellular)
   Genes: ICDCCJ_1008
   KEGG R07465

7. R07464 (MNXR17318_i)
   4-methyl-5-(2-phosphonatooxyethyl)thiazole(2-) <-> C15815 + 1-deoxy-D-xylulose 5-phosphate(2-) + L-tyrosine zwitterion  (intracellular)
   Genes: ICDCCJ_1008 or ICDCCJ_1007
   KEGG R07464

8. Cystathionine L-homocysteine-lyase (deaminating) (MNXR14767_i), EC 4.4.1.8
   H2O + cystathionine <-> homocysteine zwitterion + NH4(+) + pyruvate  (intracellular)
   Genes: ICDCCJ_1326
   KEGG R01285

9. 2-Acetolactate pyruvate-lyase (carboxylating) (MNXR56370_i), EC 2.2.1.6
   pyruvate + 2-Hydroxyethyl-ThPP <-> H(+) + 2-acetyllactate + Thiamine diphosphate  (intracellular)
   Genes: ICDCCJ_522 or ICDCCJ_523
   KEGG R03050, R04672

10. citrate hydroxymutase (MNXR30608_i), EC 4.2.1.3
   isocitrate(3-) <-> citrate  (intracellular)
   Genes: ICDCCJ_804
   KEGG R01324

11. 2-oxoglutarate:[dihydrolipoyllysine-residue succinyltransferase]-lipoyllysine 2-oxidoreductase (decarboxylating, acceptor-succinylating) (MNXR48458_i), EC 1.2.4.2
   2 H(+) + 2-oxoglutarate + Enzyme N6-(lipoyl)lysine <-> CO(2) + [Dihydrolipoyllysine-residue succinyltransferase] S-succinyldihydrolipoyllysine  (intracellular)
   Genes: ICDCCJ_482 or ICDCCJ_483 or ICDCCJ_484 or ICDCCJ_485
   KEGG R01700

12. 2-Oxoglutarate dehydrogenase complex (MNXR595_i), EC 1.2.1.52, 1.2.4.2, 1.8.1.4, 2.3.1.61
   CoA + 2-oxoglutarate + NAD(+) <-> NADH(2-) + CO(2) + succinyl-CoA(5-)  (intracellular)
   Genes: ICDCCJ_482 or ICDCCJ_483 or ICDCCJ_484 or ICDCCJ_485
   KEGG R08549

13. R09094 (MNXR55423_i)
   H(+) + formate <-> CO(2) + H2  (intracellular)
   Genes: ICDCCJ_1435 or ICDCCJ_1436 or ICDCCJ_1437 or ICDCCJ_1438
   KEGG R09094

14. RXN-13158.c (MNXR5662_i), EC 1.1.1.85
   NAD(+) + (2R,3S)-3-isopropylmalate(2-) <-> NADH(2-) + CO(2) + 4-methyl-2-oxopentanoate  (intracellular)
   Genes: ICDCCJ_1623
   KEGG R10052

15. L-Histidinol:NAD+ oxidoreductase (MNXR2968_i), EC 1.1.1.23
   3 H(+) + 2 NADH(2-) + L-histidine zwitterion <-> L-histidinol(1+) + H2O + 2 NAD(+)  (intracellular)
   Genes: ICDCCJ_1510
   KEGG R01158

16. 3-isopropylmalate dehydratase (MNXR6217_i), EC 4.2.1.33
   (2S)-2-isopropylmalate(2-) <-> (2R,3S)-3-isopropylmalate(2-)  (intracellular)
   Genes: ICDCCJ_1622 or ICDCCJ_1621
   KEGG R10170

17. BIOMASS_REACTION
   glycine + L-tyrosine zwitterion + L-aspartate(1-) + L-lysinium(1+) + L-threonine zwitterion + L-isoleucine zwitterion + L-leucine zwitterion + L-valine zwitterion + L-argininium(1+) + L-asparagine zwitterion + glutamate(1-) + L-glutamine zwitterion + L-proline + L-histidine zwitterion + L-alanine zwitterion + L-serine + L-cysteine zwitterion + L-methionine zwitterion + L-phenylalanine + L-tryptophan zwitterion + AMP + GMP(3-) + CMP + UMP(2-) + dAMP + dGMP(2-) + dCMP(2-) + dTMP + glycogen + ATP -> ADP + phosphate + biomass  (biomass)

18. biotin-carboxyl-carrier-protein:carbon-dioxide ligase (ADP-forming) (MNXR48675_i), EC 6.3.4.14
   ATP + bicarbonate + Holo-[carboxylase] <-> Carboxybiotin-carboxyl-carrier protein + ADP + phosphate  (intracellular)
   Genes: ICDCCJ_1238 or ICDCCJ_120 or ICDCCJ_1239 or ICDCCJ_408
   KEGG R04385

19. Acetyl-CoA:carbon-dioxide ligase (ADP-forming) (MNXR48676_i), EC 6.4.1.2
   acetyl-CoA(4-) + Carboxybiotin-carboxyl-carrier protein <-> malonyl-CoA(5-) + Holo-[carboxylase]  (intracellular)
   Genes: ICDCCJ_120 or ICDCCJ_1238 or ICDCCJ_1239 or ICDCCJ_408
   KEGG R04386